One subsystem of SRR22360831_bin.3 (ParkinsonLab/Chicken_microbiome), a genome-scale metabolic model of an organism or community that the file does not name: 3 reactions and 1 gene.
The model file names no subsystems; reactions are grouped by the subsystem or pathway that their identifiers have in BiGG, VMH, KEGG or MetaCyc, so a group may be only a fragment of its pathway.

- H+ + NADH + Maleylacetate => NAD + 3-Oxoadipate in the cytosol. 3-oxoadipate:NAD+ oxidoreductase (EC 1.3.1.32), encoded by k141_103231_2168_744. KEGG R02988; MetaNetX MNXR107871.
- H+ + NADPH + Maleylacetate => NADP + 3-Oxoadipate in the cytosol. 3-oxoadipate:NADP+ oxidoreductase (EC 1.3.1.32), encoded by k141_103231_2168_744. KEGG R02989; MetaNetX MNXR107872.
- H+ + NADH + 5-Methylmaleylacetate => NAD + 2-Methyl-3-oxoadipate in the cytosol. maleylacetate reductase (EC 1.3.1.32), encoded by k141_103231_2168_744.

Subsystem: 1,4-dichlorobenzene degradation